Pathway: Microbial metabolism in diverse environments - Actinobaculum sp. 313
KEGG pathway actt01120
Organism: Actinobaculum sp. 313 (Prokaryotes > Bacteria > Actinomycetota > Actinobaculum)
Derived from the reference map by orthology, which does not show that the pathway is active here.
Class: Pathway map

Phosphate acetyltransferase-acetate kinase pathway, acetyl-CoA => acetate (module M00579, complete in this genome):
(1) Acetyl-CoA <=> Acetyl phosphate. Acetyl-CoA + Orthophosphate <=> CoA + Acetyl phosphate (R00230, EC 2.3.1.8). Catalysed by phosphate acetyltransferase: DDD63_04120.
(2) Acetyl phosphate <=> Acetate. ATP + Acetate <=> ADP + Acetyl phosphate (R00315, EC 2.7.2.1). Catalysed by acetate kinase: DDD63_04115.

Pentose phosphate pathway (Pentose phosphate cycle) (module M00004, partly present):
(1) beta-D-Glucose 6-phosphate <=> D-Glucono-1,5-lactone 6-phosphate. beta-D-Glucose 6-phosphate + NADP+ <=> D-Glucono-1,5-lactone 6-phosphate + NADPH + H+ (R02736, EC 1.1.1.363, 1.1.1.49). Catalysed by glucose-6-phosphate 1-dehydrogenase: DDD63_03045. Alternatively: beta-D-Glucose 6-phosphate + NAD+ <=> D-Glucono-1,5-lactone 6-phosphate + NADH + H+ (R10907, EC 1.1.1.363). Catalysed by glucose-6-phosphate 1-dehydrogenase: DDD63_03045.
(2) D-Glucono-1,5-lactone 6-phosphate <=> 6-Phospho-D-gluconate. Reaction R02035. No gene is listed for this step.
(3) 6-Phospho-D-gluconate <=> D-Ribulose 5-phosphate. 6-Phospho-D-gluconate + NADP+ <=> D-Ribulose 5-phosphate + CO2 + NADPH + H+ (R01528, EC 1.1.1.44). Catalysed by 6-phosphogluconate dehydrogenase: DDD63_11260. Alternatively: 6-Phospho-D-gluconate + NAD+ <=> D-Ribulose 5-phosphate + CO2 + NADH + H+ (R10221, EC 1.1.1.343). Catalysed by 6-phosphogluconate dehydrogenase: DDD63_11260.
(4) D-Ribulose 5-phosphate <=> D-Xylulose 5-phosphate (R01529, EC 5.1.3.1). Catalysed by ribulose-phosphate 3-epimerase: rpe (DDD63_06095).
(5) From the product of step 3: D-Ribulose 5-phosphate <=> D-Ribose 5-phosphate. D-Ribose 5-phosphate <=> D-Ribulose 5-phosphate (R01056, EC 5.3.1.6). Catalysed by ribose 5-phosphate isomerase B: DDD63_08125, DDD63_08345.
(6) D-Ribose 5-phosphate + D-Xylulose 5-phosphate <=> Sedoheptulose 7-phosphate + D-Glyceraldehyde 3-phosphate. Sedoheptulose 7-phosphate + D-Glyceraldehyde 3-phosphate <=> D-Ribose 5-phosphate + D-Xylulose 5-phosphate (R01641, EC 2.2.1.1). Catalysed by transketolase: DDD63_08045, DDD63_10020, DDD63_11630, DDD63_11635.
(7) Sedoheptulose 7-phosphate + D-Glyceraldehyde 3-phosphate <=> D-Erythrose 4-phosphate + D-Fructose 6-phosphate. Reaction R08575. No gene is listed for this step.
(8) D-Erythrose 4-phosphate + D-Xylulose 5-phosphate <=> D-Fructose 6-phosphate + D-Glyceraldehyde 3-phosphate. D-Fructose 6-phosphate + D-Glyceraldehyde 3-phosphate <=> D-Erythrose 4-phosphate + D-Xylulose 5-phosphate (R01067, EC 2.2.1.1). Catalysed by transketolase: DDD63_08045, DDD63_10020, DDD63_11630, DDD63_11635.
(9) D-Fructose 6-phosphate <=> alpha-D-Glucose 6-phosphate. alpha-D-Glucose 6-phosphate <=> D-Fructose 6-phosphate (R13199, EC 5.3.1.9). Catalysed by glucose-6-phosphate isomerase: DDD63_04420.
(10) alpha-D-Glucose 6-phosphate <=> beta-D-Glucose 6-phosphate (R02739, EC 5.3.1.9). Catalysed by glucose-6-phosphate isomerase: DDD63_04420.

Reductive pentose phosphate cycle (Calvin cycle) (module M00165, partly present):
(1) CO2 + D-Ribulose 1,5-bisphosphate <=> 3-Phospho-D-glycerate. Reaction R00024. No gene is listed for this step.
(2) 3-Phospho-D-glycerate <=> 3-Phospho-D-glyceroyl phosphate. ATP + 3-Phospho-D-glycerate <=> ADP + 3-Phospho-D-glyceroyl phosphate (R01512, EC 2.7.2.3). Catalysed by phosphoglycerate kinase: pgk (DDD63_08060).
(3) 3-Phospho-D-glyceroyl phosphate <=> D-Glyceraldehyde 3-phosphate. D-Glyceraldehyde 3-phosphate + Orthophosphate + NAD+ <=> 3-Phospho-D-glyceroyl phosphate + NADH + H+ (R01061, EC 1.2.1.12). Catalysed by glyceraldehyde 3-phosphate dehydrogenase (phosphorylating): gap (DDD63_08065).
(4) D-Glyceraldehyde 3-phosphate <=> Glycerone phosphate (R01015, EC 5.3.1.1). Catalysed by triosephosphate isomerase (TIM): DDD63_08055.
(5) D-Glyceraldehyde 3-phosphate + Glycerone phosphate <=> D-Fructose 1,6-bisphosphate. D-Fructose 1,6-bisphosphate <=> Glycerone phosphate + D-Glyceraldehyde 3-phosphate (R01068, EC 4.1.2.13). Catalysed by fructose-bisphosphate aldolase, class II: DDD63_10415.
(6) D-Fructose 1,6-bisphosphate <=> D-Fructose 6-phosphate. Reaction R00762. No gene is listed for this step.
(7) D-Fructose 6-phosphate + D-Glyceraldehyde 3-phosphate <=> D-Erythrose 4-phosphate + D-Xylulose 5-phosphate. Reaction R01067 (DDD63_08045, DDD63_10020, DDD63_11630, DDD63_11635), as in step 8 of module M00004.
(8) D-Erythrose 4-phosphate + Glycerone phosphate <=> Sedoheptulose 1,7-bisphosphate. Sedoheptulose 1,7-bisphosphate <=> Glycerone phosphate + D-Erythrose 4-phosphate (R01829, EC 4.1.2.13). Catalysed by fructose-bisphosphate aldolase, class II: DDD63_10415.
(9) From the product of step 7: D-Erythrose 4-phosphate + D-Fructose 6-phosphate <=> Sedoheptulose 7-phosphate + D-Glyceraldehyde 3-phosphate. Reaction R08575. No gene is listed for this step.
(10) From the product of step 8: Sedoheptulose 1,7-bisphosphate <=> Sedoheptulose 7-phosphate. Reaction R01845. No gene is listed for this step.
(11) Sedoheptulose 7-phosphate + D-Glyceraldehyde 3-phosphate <=> D-Ribose 5-phosphate + D-Xylulose 5-phosphate. Reaction R01641 (DDD63_08045, DDD63_10020, DDD63_11630, DDD63_11635), as in step 6 of module M00004.
(12) D-Ribose 5-phosphate <=> D-Ribulose 5-phosphate. Reaction R01056 (DDD63_08125, DDD63_08345), as in step 5 of module M00004.
(13) From the product of step 11: D-Xylulose 5-phosphate <=> D-Ribulose 5-phosphate. Reaction R01529 (rpe), as in step 4 of module M00004.
(14) D-Ribulose 5-phosphate <=> D-Ribulose 1,5-bisphosphate. Reaction R01523. No gene is listed for this step.

Reductive citrate cycle (Arnon-Buchanan cycle) (module M00173, partly present):
(1) Acetyl-CoA <=> Pyruvate. 2 Reduced ferredoxin + Acetyl-CoA + CO2 + 2 H+ <=> 2 Oxidized ferredoxin + Pyruvate + CoA (R01196, EC 1.2.7.1). Catalysed by pyruvate ferredoxin oxidoreductase alpha subunit: porA (DDD63_05660); pyruvate ferredoxin oxidoreductase beta subunit: DDD63_05665; pyruvate ferredoxin oxidoreductase gamma subunit: DDD63_05655.
(2) Pyruvate <=> Phosphoenolpyruvate. Reaction R00199 or R00206. No gene is listed for this step.
(3) Phosphoenolpyruvate <=> Oxaloacetate. Reaction R00345. No gene is listed for this step.
(4) Oxaloacetate <=> (S)-Malate. (S)-Malate + NAD+ <=> Oxaloacetate + NADH + H+ (R00342, EC 1.1.1.37). Catalysed by malate dehydrogenase: DDD63_04425.
(5) (S)-Malate <=> Fumarate. (S)-Malate <=> Fumarate + H2O (R01082, EC 4.2.1.2). Catalysed by fumarate hydratase, class II: fumC (DDD63_08890).
(6) Fumarate <=> Succinate. Quinone + Succinate <=> Hydroquinone + Fumarate (R02164, EC 1.3.5.1). Catalysed by succinate dehydrogenase flavoprotein subunit: DDD63_03890; succinate dehydrogenase iron-sulfur subunit: DDD63_03895; succinate dehydrogenase cytochrome b subunit: DDD63_03885.
(7) Succinate <=> Succinyl-CoA. ATP + Succinate + CoA <=> ADP + Orthophosphate + Succinyl-CoA (R00405, EC 6.2.1.5). Catalysed by succinyl-CoA synthetase alpha subunit: DDD63_04340.
(8) Succinyl-CoA <=> 2-Oxoglutarate. Reaction R01197. No gene is listed for this step.
(9) 2-Oxoglutarate <=> Isocitrate. Isocitrate + NADP+ <=> 2-Oxoglutarate + CO2 + NADPH + H+ (R00267, EC 1.1.1.42). Catalysed by isocitrate dehydrogenase: DDD63_04400.
(10) Isocitrate <=> cis-Aconitate. Isocitrate <=> cis-Aconitate + H2O (R01900, EC 4.2.1.3). Catalysed by aconitate hydratase: acnA (DDD63_06760).
(11) cis-Aconitate <=> Citrate. Citrate <=> cis-Aconitate + H2O (R01325, EC 4.2.1.3). Catalysed by aconitate hydratase: acnA.
(12) Citrate <=> (3S)-Citryl-CoA. Reaction R01322. No gene is listed for this step.
(13) (3S)-Citryl-CoA <=> Oxaloacetate + Acetyl-CoA. Reaction R00354. No gene is listed for this step.

Semi-phosphorylative Entner-Doudoroff pathway, gluconate => glycerate-3P (module M00308, partly present):
(1) D-Gluconic acid <=> 2-Dehydro-3-deoxy-D-gluconate. Reaction R01538. No gene is listed for this step.
(2) 2-Dehydro-3-deoxy-D-gluconate <=> 2-Dehydro-3-deoxy-6-phospho-D-gluconate. ATP + 2-Dehydro-3-deoxy-D-gluconate <=> ADP + 2-Dehydro-3-deoxy-6-phospho-D-gluconate (R01541, EC 2.7.1.45). Catalysed by 2-dehydro-3-deoxygluconokinase: DDD63_06280.
(3) 2-Dehydro-3-deoxy-6-phospho-D-gluconate <=> D-Glyceraldehyde 3-phosphate + Pyruvate (R05605, EC 4.1.2.14). Catalysed by 2-dehydro-3-deoxyphosphogluconate aldolase / (4S)-4-hydroxy-2-oxoglutarate aldolase: DDD63_06285, DDD63_11440.
(4) D-Glyceraldehyde 3-phosphate <=> 3-Phospho-D-glyceroyl phosphate. Reaction R01061 (gap), as in step 3 of module M00165.
(5) 3-Phospho-D-glyceroyl phosphate <=> 3-Phospho-D-glycerate. Reaction R01512 (pgk), as in step 2 of module M00165.

Formaldehyde assimilation, ribulose monophosphate pathway (module M00345, partly present):
(1) D-Ribulose 5-phosphate + Formaldehyde <=> D-arabino-Hex-3-ulose 6-phosphate. Reaction R05338. No gene is listed for this step.
(2) D-arabino-Hex-3-ulose 6-phosphate <=> D-Fructose 6-phosphate (R05339, EC 5.3.1.27). Catalysed by 6-phospho-3-hexuloisomerase: DDD63_03610.
(3) D-Fructose 6-phosphate <=> D-Fructose 1,6-bisphosphate. ATP + D-Fructose 6-phosphate <=> ADP + D-Fructose 1,6-bisphosphate (R00756, EC 2.7.1.11). Catalysed by 6-phosphofructokinase 1: DDD63_04410; ATP-dependent phosphofructokinase / diphosphate-dependent phosphofructokinase: DDD63_05125.
(4) D-Fructose 1,6-bisphosphate <=> D-Glyceraldehyde 3-phosphate. Reaction R01068 (DDD63_10415), as in step 5 of module M00165.

Denitrification, nitrate => nitrogen (module M00529, partly present):
(1) Nitrate <=> Nitrite. Nitrite + Acceptor + H2O <=> Nitrate + Reduced acceptor (R00798, EC 1.7.99.-). Catalysed by nitrate reductase / nitrite oxidoreductase, alpha subunit: DDD63_02285; nitrate reductase / nitrite oxidoreductase, beta subunit: narH (DDD63_02290); nitrate reductase gamma subunit: narI (DDD63_02300).
(2) Nitrite <=> Nitric oxide. Nitric oxide + H2O + Ferricytochrome c <=> Nitrite + Ferrocytochrome c + H+ (R00783, EC 1.7.2.1). Catalysed by nitrite reductase (NO-forming): DDD63_05360. Alternatively: Nitric oxide + H2O + Oxidized azurin <=> Nitrite + Reduced azurin + H+ (R00785, EC 1.7.2.1). Catalysed by nitrite reductase (NO-forming): DDD63_05360.
(3) Nitric oxide <=> Nitrous oxide. Reaction R00294. No gene is listed for this step.
(4) Nitrous oxide <=> Nitrogen. Reaction R02804. No gene is listed for this step.

Ascorbate degradation, ascorbate => D-xylulose-5P (module M00550, partly present):
(1) Ascorbate <=> L-Ascorbate 6-phosphate. Reaction R07671. No gene is listed for this step.
(2) L-Ascorbate 6-phosphate <=> 3-Dehydro-L-gulonate 6-phosphate. Reaction R07677. No gene is listed for this step.
(3) 3-Dehydro-L-gulonate 6-phosphate <=> L-Xylulose 5-phosphate. 3-Dehydro-L-gulonate 6-phosphate + H+ <=> L-Xylulose 5-phosphate + CO2 (R07125, EC 4.1.1.85). Catalysed by 3-dehydro-L-gulonate-6-phosphate decarboxylase: DDD63_05300.
(4) L-Xylulose 5-phosphate <=> L-Ribulose 5-phosphate. L-Ribulose 5-phosphate <=> L-Xylulose 5-phosphate (R03244, EC 5.1.3.22). Catalysed by L-ribulose-5-phosphate 3-epimerase: DDD63_05305.
(5) L-Ribulose 5-phosphate <=> D-Xylulose 5-phosphate (R05850, EC 5.1.3.4). Catalysed by L-ribulose-5-phosphate 4-epimerase: DDD63_05310, DDD63_09705.

Further reactions:
  Propenoyl-CoA <=> Propanoyl-CoA. Propanoyl-CoA + NADP+ <=> Propenoyl-CoA + NADPH + H+ (R00919, EC 1.3.1.-). Catalysed by acrylyl-CoA reductase (NADPH): DDD63_00125.
  Propanoyl-CoA <=> (S)-Methylmalonyl-CoA. ATP + Propanoyl-CoA + HCO3- <=> ADP + Orthophosphate + (S)-Methylmalonyl-CoA (R01859, EC 6.4.1.3). Catalysed by propionyl-CoA carboxylase beta subunit: DDD63_04440.
  Oxaloacetate + Acetyl-CoA <=> Citrate. Citrate + CoA <=> Acetyl-CoA + H2O + Oxaloacetate (R00351, EC 2.3.3.1). Catalysed by citrate synthase: DDD63_03225.
  Isocitrate <=> Oxalosuccinate. Isocitrate + NADP+ <=> Oxalosuccinate + NADPH + H+ (R01899, EC 1.1.1.42). Catalysed by isocitrate dehydrogenase: DDD63_04400.
  Oxalosuccinate <=> 2-Oxoglutarate. Oxalosuccinate <=> 2-Oxoglutarate + CO2 (R00268, EC 1.1.1.42). Catalysed by isocitrate dehydrogenase: DDD63_04400.
  2-Oxoglutarate <=> L-Glutamate. L-Glutamate + NADP+ + H2O <=> 2-Oxoglutarate + Ammonia + NADPH + H+ (R00248, EC 1.4.1.4). Catalysed by glutamate dehydrogenase (NADP+): DDD63_10320.
  5-Oxopentanoate <=> Glutarate. 5-Oxopentanoate + NAD+ + H2O <=> Glutarate + NADH + H+ (R02401, EC 1.2.1.20). Catalysed by succinate-semialdehyde dehydrogenase / glutarate-semialdehyde dehydrogenase: gabD2 (DDD63_02375).
  Glycine <=> L-Serine. 5,10-Methylenetetrahydrofolate + Glycine + H2O <=> Tetrahydrofolate + L-Serine (R00945, EC 2.1.2.1). Catalysed by glycine hydroxymethyltransferase: DDD63_04455.
  D-Glycerate <=> 2-Phospho-D-glycerate. D-Glycerate + ATP <=> 2-Phospho-D-glycerate + ADP (R08572, EC 2.7.1.165). Catalysed by glycerate 2-kinase: DDD63_00670.
  trans-Cinnamate <=> cis-3-(3-Carboxyethenyl)-3,5-cyclohexadiene-1,2-diol. trans-Cinnamate + Oxygen + NADH + H+ <=> cis-3-(3-Carboxyethenyl)-3,5-cyclohexadiene-1,2-diol + NAD+ (R06783, EC 1.14.12.19). Catalysed by 3-phenylpropionate/trans-cinnamate dioxygenase ferredoxin component: DDD63_06400.
  10-Formyltetrahydrofolate <=> 5,10-Methenyltetrahydrofolate. 5,10-Methenyltetrahydrofolate + H2O <=> 10-Formyltetrahydrofolate + H+ (R01655, EC 3.5.4.9). Catalysed by methylenetetrahydrofolate dehydrogenase (NADP+) / methenyltetrahydrofolate cyclohydrolase: DDD63_04460.
  5,10-Methenyltetrahydrofolate <=> 5,10-Methylenetetrahydrofolate. 5,10-Methylenetetrahydrofolate + NADP+ <=> 5,10-Methenyltetrahydrofolate + NADPH (R01220, EC 1.5.1.5). Catalysed by methylenetetrahydrofolate dehydrogenase (NADP+) / methenyltetrahydrofolate cyclohydrolase: DDD63_04460.
  (2R)-3-Sulfolactate <=> 3-Sulfopyruvate. (2R)-3-Sulfolactate + NAD+ <=> 3-Sulfopyruvate + NADH + H+ (R07136, EC 1.1.1.37). Catalysed by malate dehydrogenase: DDD63_04425.
  L-Aspartate <=> 4-Phospho-L-aspartate. ATP + L-Aspartate <=> ADP + 4-Phospho-L-aspartate (R00480, EC 2.7.2.4). Catalysed by aspartate kinase: DDD63_01440.
  4-Phospho-L-aspartate <=> L-Aspartate 4-semialdehyde. L-Aspartate 4-semialdehyde + Orthophosphate + NADP+ <=> 4-Phospho-L-aspartate + NADPH + H+ (R02291, EC 1.2.1.11). Catalysed by aspartate-semialdehyde dehydrogenase: DDD63_01445.
  3-Oxopropanoate <=> Acetyl-CoA. 3-Oxopropanoate + CoA + NAD+ <=> Acetyl-CoA + CO2 + NADH + H+ (R00705, EC 1.2.1.18, 1.2.1.27). Catalysed by malonate-semialdehyde dehydrogenase (acetylating) / methylmalonate-semialdehyde dehydrogenase: mmsA (DDD63_02095).
  3-Oxopropanoate <=> Acetyl-CoA. 3-Oxopropanoate + CoA + NADP+ <=> Acetyl-CoA + CO2 + NADPH + H+ (R00706, EC 1.2.1.18). Catalysed by malonate-semialdehyde dehydrogenase (acetylating) / methylmalonate-semialdehyde dehydrogenase: mmsA.
  Nitrate <=> Nitrite. Nitrate + Hydroquinone <=> Nitrite + Quinone + H2O (R09497, EC 1.7.5.1). Catalysed by nitrate reductase / nitrite oxidoreductase, alpha subunit: DDD63_02285; nitrate reductase / nitrite oxidoreductase, beta subunit: narH; nitrate reductase gamma subunit: narI.
  (Z)-But-2-ene-1,2,3-tricarboxylate <=> (2S,3R)-3-Hydroxybutane-1,2,3-tricarboxylate. (2S,3R)-3-Hydroxybutane-1,2,3-tricarboxylate <=> (Z)-But-2-ene-1,2,3-tricarboxylate + H2O (R04425, EC 4.2.1.99). Catalysed by aconitate hydratase A / 2-methylisocitrate dehydratase: acnA.
  Ethylene glycol <=> Glycolaldehyde. Ethylene glycol + NAD+ <=> Glycolaldehyde + NADH + H+ (R01781, EC 1.1.1.77). Catalysed by lactaldehyde reductase: DDD63_00615.
  Glycolate <=> Glyoxylate. Glycolate + Oxygen <=> Glyoxylate + Hydrogen peroxide (R00475, EC 1.1.3.15). Catalysed by glycolate dehydrogenase FAD-linked subunit: DDD63_02605.
  Glycolate <=> Glyoxylate. Glycolate + Acceptor <=> Glyoxylate + Reduced acceptor (R00476, EC 1.1.99.14). Catalysed by glycolate dehydrogenase FAD-linked subunit: DDD63_02605.
  Pyruvate <=> Acetyl-CoA. Pyruvate + CoA + NAD+ <=> Acetyl-CoA + CO2 + NADH + H+ (R00209, EC 1.2.1.104). Catalysed by pyruvate dehydrogenase E1 component: aceE (DDD63_07125); dihydrolipoyl dehydrogenase: lpdA (DDD63_07005); pyruvate dehydrogenase E2 component (dihydrolipoyllysine-residue acetyltransferase): sucB (DDD63_07010).
  Pyruvate <=> Acetyl-CoA. Acetyl-CoA + Formate <=> CoA + Pyruvate (R00212, EC 2.3.1.54). Catalysed by formate C-acetyltransferase: pflB (DDD63_08415).
  Succinate semialdehyde <=> Succinate. Succinate semialdehyde + NAD+ + H2O <=> Succinate + NADH + H+ (R00713, EC 1.2.1.16). Catalysed by succinate-semialdehyde dehydrogenase / glutarate-semialdehyde dehydrogenase: gabD2.
  Succinate semialdehyde <=> Succinate. Succinate semialdehyde + NADP+ + H2O <=> Succinate + NADPH + H+ (R00714, EC 1.2.1.16, 1.2.1.79). Catalysed by succinate-semialdehyde dehydrogenase / glutarate-semialdehyde dehydrogenase: gabD2.
  Oxaloacetate <=> Phosphoenolpyruvate. GTP + Oxaloacetate <=> GDP + Phosphoenolpyruvate + CO2 (R00431, EC 4.1.1.32). Catalysed by phosphoenolpyruvate carboxykinase (GTP): DDD63_10355.
  Oxaloacetate <=> Phosphoenolpyruvate. ITP + Oxaloacetate <=> IDP + Phosphoenolpyruvate + CO2 (R00726, EC 4.1.1.32). Catalysed by phosphoenolpyruvate carboxykinase (GTP): DDD63_10355.
  2-Oxoglutarate <=> Succinyl-CoA. 2-Oxoglutarate + CoA + NAD+ <=> Succinyl-CoA + CO2 + NADH + H+ (R08549, EC 1.2.1.105). Catalysed by dihydrolipoyl dehydrogenase: lpdA.
  L-Glutamate <=> L-Glutamyl-tRNA(Glu). tRNA(Glu) + L-Glutamate + ATP <=> L-Glutamyl-tRNA(Glu) + Diphosphate + AMP (R05578, EC 6.1.1.17). Catalysed by glutamyl-tRNA synthetase: DDD63_04855, DDD63_10710.
  L-Glutamyl-tRNA(Glu) <=> (S)-4-Amino-5-oxopentanoate. L-Glutamyl-tRNA(Glu) + NADPH + H+ <=> (S)-4-Amino-5-oxopentanoate + tRNA(Glu) + NADP+ (R04109, EC 1.2.1.70). Catalysed by glutamyl-tRNA reductase: DDD63_01950.
  (S)-4-Amino-5-oxopentanoate <=> 5-Aminolevulinate. 5-Aminolevulinate <=> (S)-4-Amino-5-oxopentanoate (R02272, EC 5.4.3.8). Catalysed by glutamate-1-semialdehyde 2,1-aminomutase: DDD63_01975.
  5-Aminolevulinate <=> Porphobilinogen. 2 5-Aminolevulinate <=> Porphobilinogen + 2 H2O (R00036, EC 4.2.1.24). Catalysed by porphobilinogen synthase: DDD63_01970.
  3-Phospho-D-glycerate <=> 3-Phosphonooxypyruvate. 3-Phospho-D-glycerate + NAD+ <=> 3-Phosphonooxypyruvate + NADH + H+ (R01513, EC 1.1.1.95). Catalysed by D-3-phosphoglycerate dehydrogenase / 2-oxoglutarate reductase: DDD63_02470, DDD63_07405.
  D-Fructose 6-phosphate <=> D-Fructose 1,6-bisphosphate. Diphosphate + D-Fructose 6-phosphate <=> Orthophosphate + D-Fructose 1,6-bisphosphate (R00764, EC 2.7.1.90). Catalysed by diphosphate-dependent phosphofructokinase: DDD63_06900; ATP-dependent phosphofructokinase / diphosphate-dependent phosphofructokinase: DDD63_05125.
  D-Ribose 5-phosphate <=> 5-Phospho-alpha-D-ribose 1-diphosphate. ATP + D-Ribose 5-phosphate <=> AMP + 5-Phospho-alpha-D-ribose 1-diphosphate (R01049, EC 2.7.6.1). Catalysed by ribose-phosphate pyrophosphokinase: DDD63_02530.
  L-Serine <=> O-Acetyl-L-serine. L-Serine + Acetyl-CoA <=> O-Acetyl-L-serine + CoA (R00586, EC 2.3.1.30). Catalysed by serine O-acetyltransferase: cysE (DDD63_08335).
  Hydrogen sulfide + O-Acetyl-L-serine <=> Acetate + L-Cysteine. O-Acetyl-L-serine + Hydrogen sulfide <=> L-Cysteine + Acetate (R00897, EC 2.5.1.47). Catalysed by cysteine synthase: DDD63_00350, cysK (DDD63_08330).
  L-Serine <=> 5,10-Methylenetetrahydromethanopterin. L-Serine + 5,6,7,8-Tetrahydromethanopterin <=> 5,10-Methylenetetrahydromethanopterin + Glycine + H2O (R09099, EC 2.1.2.1). Catalysed by glycine hydroxymethyltransferase: DDD63_04455.
  2-Phospho-D-glycerate <=> 3-Phospho-D-glycerate (R01518, EC 5.4.2.11). Catalysed by 2,3-bisphosphoglycerate-dependent phosphoglycerate mutase: gpmA (DDD63_01350).
  alpha-D-Glucose 6-phosphate <=> beta-D-Fructose 6-phosphate (R02740, EC 5.3.1.9). Catalysed by glucose-6-phosphate isomerase: DDD63_04420.
  D-Gluconic acid <=> 6-Phospho-D-gluconate. ATP + D-Gluconic acid <=> ADP + 6-Phospho-D-gluconate (R01737, EC 2.7.1.12). Catalysed by gluconokinase: DDD63_11525.
  L-Aspartate 4-semialdehyde <=> (2S,4S)-4-Hydroxy-2,3,4,5-tetrahydrodipicolinate. L-Aspartate 4-semialdehyde + Pyruvate <=> (2S,4S)-4-Hydroxy-2,3,4,5-tetrahydrodipicolinate + H2O (R10147, EC 4.3.3.7). Catalysed by 4-hydroxy-tetrahydrodipicolinate synthase: dapA (DDD63_00645), dapA (DDD63_07560).
  (S)-Allantoin <=> Allantoate. (S)-Allantoin + H2O <=> Allantoate (R02425, EC 3.5.2.5). Catalysed by allantoinase: allB (DDD63_11650).
  Ammonia <=> L-Glutamine. ATP + L-Glutamate + Ammonia <=> ADP + Orthophosphate + L-Glutamine (R00253, EC 6.3.1.2). Catalysed by glutamine synthetase: DDD63_02975, glnA (DDD63_07025), glnA (DDD63_07055).
  (S)-Allantoin <=> (R)(-)-Allantoin (R03925, EC 5.1.99.3). Catalysed by allantoin racemase: DDD63_11665.
  O-Succinyl-L-homoserine + Hydrogen sulfide <=> L-Homocysteine + Succinate (R01288, EC 2.5.1.48). Catalysed by cystathionine gamma-synthase: metB (DDD63_00200).
  D-Glucose 1-phosphate <=> UDP-glucose. UTP + D-Glucose 1-phosphate <=> Diphosphate + UDP-glucose (R00289, EC 2.7.7.9). Catalysed by UTP--glucose-1-phosphate uridylyltransferase: DDD63_11690.
  UDP-glucose <=> UDP-glucuronate. UDP-glucose + H2O + 2 NAD+ <=> UDP-glucuronate + 2 NADH + 2 H+ (R00286, EC 1.1.1.22). Catalysed by UDPglucose 6-dehydrogenase: DDD63_03295.
  O-Phospho-L-serine <=> L-Serine. O-Phospho-L-serine + H2O <=> L-Serine + Orthophosphate (R00582, EC 3.1.3.3). Catalysed by phosphoserine phosphatase: serB (DDD63_06350).
  D-Fructose 1-phosphate <=> Glycerone phosphate. D-Fructose 1-phosphate <=> Glycerone phosphate + D-Glyceraldehyde (R02568, EC 4.1.2.13). Catalysed by fructose-bisphosphate aldolase, class II: DDD63_10415.
  alpha-D-Glucose <=> beta-D-Glucose (R01602, EC 5.1.3.3). Catalysed by aldose 1-epimerase: DDD63_11685.
  beta-D-Glucose <=> beta-D-Glucose 6-phosphate. ATP + beta-D-Glucose <=> ADP + beta-D-Glucose 6-phosphate (R01600, EC 2.7.1.2). Catalysed by glucokinase: DDD63_10920.
  beta-D-Glucose <=> beta-D-Glucose 6-phosphate. Polyphosphate + beta-D-Glucose <=> Polyphosphate + beta-D-Glucose 6-phosphate (R02187, EC 2.7.1.63). Catalysed by polyphosphate glucokinase: DDD63_07075.
  alpha-D-Glucose <=> alpha-D-Glucose 6-phosphate. ATP + alpha-D-Glucose <=> ADP + alpha-D-Glucose 6-phosphate (R01786, EC 2.7.1.2). Catalysed by glucokinase: DDD63_10920.
  alpha-D-Glucose <=> alpha-D-Glucose 6-phosphate. Polyphosphate + alpha-D-Glucose <=> Polyphosphate + alpha-D-Glucose 6-phosphate (R02189, EC 2.7.1.63). Catalysed by polyphosphate glucokinase: DDD63_07075.
  2-Deoxy-5-keto-D-gluconic acid <=> 2-Deoxy-5-keto-D-gluconic acid 6-phosphate. 2-Deoxy-5-keto-D-gluconic acid + ATP <=> 2-Deoxy-5-keto-D-gluconic acid 6-phosphate + ADP (R05661, EC 2.7.1.92). Catalysed by 5-dehydro-2-deoxygluconokinase: iolC (DDD63_06205).
  L-Homoserine <=> O-Phospho-L-homoserine. ATP + L-Homoserine <=> ADP + O-Phospho-L-homoserine (R01771, EC 2.7.1.39). Catalysed by homoserine kinase: DDD63_09260.
  O-Phospho-L-homoserine <=> L-Threonine. O-Phospho-L-homoserine + H2O <=> L-Threonine + Orthophosphate (R01466, EC 4.2.3.1). Catalysed by threonine synthase: DDD63_00120.
  L-Homoserine <=> L-Aspartate 4-semialdehyde. L-Homoserine + NAD+ <=> L-Aspartate 4-semialdehyde + NADH + H+ (R01773, EC 1.1.1.3). Catalysed by homoserine dehydrogenase: DDD63_09265.
  L-Homoserine <=> L-Aspartate 4-semialdehyde. L-Homoserine + NADP+ <=> L-Aspartate 4-semialdehyde + NADPH + H+ (R01775, EC 1.1.1.3). Catalysed by homoserine dehydrogenase: DDD63_09265.
  D-Mannonate <=> D-Fructuronate. D-Mannonate + NAD+ <=> D-Fructuronate + NADH + H+ (R02454, EC 1.1.1.57). Catalysed by fructuronate reductase: DDD63_06295, DDD63_11280.
  meso-2,6-Diaminoheptanedioate <=> L-Lysine. meso-2,6-Diaminoheptanedioate <=> L-Lysine + CO2 (R00451, EC 4.1.1.20). Catalysed by diaminopimelate decarboxylase: lysA (DDD63_09290).
  2-Carboxy-2,5-dihydro-5-oxofuran-2-acetate <=> 2-Oxo-2,3-dihydrofuran-5-acetate. 2-Carboxy-2,5-dihydro-5-oxofuran-2-acetate <=> 2-Oxo-2,3-dihydrofuran-5-acetate + CO2 (R03470, EC 4.1.1.44). Catalysed by 4-carboxymuconolactone decarboxylase: DDD63_04250, DDD63_05155.
  D-Allose 6-phosphate <=> D-Allulose 6-phosphate (R09030, EC 5.3.1.6). Catalysed by ribose 5-phosphate isomerase B: DDD63_08125, DDD63_08345.
  O-Phospho-L-serine <=> 3-Phosphonooxypyruvate. O-Phospho-L-serine + 2-Oxoglutarate <=> 3-Phosphonooxypyruvate + L-Glutamate (R04173, EC 2.6.1.52). Catalysed by phosphoserine aminotransferase: DDD63_01625.
  2,3,4,5-Tetrahydrodipicolinate <=> (2S,4S)-4-Hydroxy-2,3,4,5-tetrahydrodipicolinate. 2,3,4,5-Tetrahydrodipicolinate + NAD+ + H2O <=> (2S,4S)-4-Hydroxy-2,3,4,5-tetrahydrodipicolinate + NADH + H+ (R04198, EC 1.17.1.8). Catalysed by 4-hydroxy-tetrahydrodipicolinate reductase: DDD63_07570.
  2,3,4,5-Tetrahydrodipicolinate <=> (2S,4S)-4-Hydroxy-2,3,4,5-tetrahydrodipicolinate. 2,3,4,5-Tetrahydrodipicolinate + NADP+ + H2O <=> (2S,4S)-4-Hydroxy-2,3,4,5-tetrahydrodipicolinate + NADPH + H+ (R04199, EC 1.17.1.8). Catalysed by 4-hydroxy-tetrahydrodipicolinate reductase: DDD63_07570.
  2,3,4,5-Tetrahydrodipicolinate <=> N-Succinyl-2-L-amino-6-oxoheptanedioate. Succinyl-CoA + 2,3,4,5-Tetrahydrodipicolinate + H2O <=> CoA + N-Succinyl-2-L-amino-6-oxoheptanedioate (R04365, EC 2.3.1.117). Catalysed by 2,3,4,5-tetrahydropyridine-2,6-dicarboxylate N-succinyltransferase: DDD63_03230.
  N-Succinyl-LL-2,6-diaminoheptanedioate <=> N-Succinyl-2-L-amino-6-oxoheptanedioate. N-Succinyl-LL-2,6-diaminoheptanedioate + 2-Oxoglutarate <=> N-Succinyl-2-L-amino-6-oxoheptanedioate + L-Glutamate (R04475, EC 2.6.1.17). Catalysed by acetylornithine/N-succinyldiaminopimelate aminotransferase: DDD63_06535.
  Phenylpropanoate <=> trans-Cinnamate. Phenylpropanoate + NAD+ <=> trans-Cinnamate + NADH + H+ (R02252, EC 1.3.1.31). Catalysed by 2-enoate reductase: DDD63_10190.
  Phenylpropanoate <=> cis-3-(Carboxy-ethyl)-3,5-cyclo-hexadiene-1,2-diol. Phenylpropanoate + Oxygen + NADH + H+ <=> cis-3-(Carboxy-ethyl)-3,5-cyclo-hexadiene-1,2-diol + NAD+ (R06782, EC 1.14.12.19). Catalysed by 3-phenylpropionate/trans-cinnamate dioxygenase ferredoxin component: DDD63_06400.
  Lactoyl-CoA <=> (S)-Lactate. Lactoyl-CoA + Acetate <=> (S)-Lactate + Acetyl-CoA (R05508, EC 2.8.3.1). Catalysed by propionate CoA-transferase: DDD63_10505.
  D-Mannonate <=> 2-Dehydro-3-deoxy-D-gluconate. D-Mannonate <=> 2-Dehydro-3-deoxy-D-gluconate + H2O (R05606, EC 4.2.1.8). Catalysed by mannonate dehydratase: DDD63_06290.
  2,4-Diamino-6-nitrotoluene <=> 2,4-Diamino-6-hydroxylaminotoluene (R08034, EC 1.2.7.1). Catalysed by pyruvate ferredoxin oxidoreductase alpha subunit: porA; pyruvate ferredoxin oxidoreductase beta subunit: DDD63_05665; pyruvate ferredoxin oxidoreductase gamma subunit: DDD63_05655.

Other genes on the map:
  DDD63_10040: fucose-binding protein [K02431; EC 5.1.3.29]

Modules complete in this genome:
  Phosphate acetyltransferase-acetate kinase pathway, acetyl-CoA => acetate (M00579)
